Histidine metabolism in an organism or community that the file does not name
Subsystem of Lactobacillus buchneri NRRL B-30929 (jmcamza/biotech-strains-gems), a genome-scale metabolic model of an organism or community that the file does not name. It holds 11 reactions and 13 genes.
The model file names no subsystems; reactions are grouped by the subsystem or pathway that their identifiers have in BiGG, VMH, KEGG or MetaCyc, so a group may be only a fragment of its pathway.

1. Allantoate amidinohydrolase  reversible (ALLTAHr), EC 3.5.3.4
   Allantoate + H2O ⇌ (-)-Ureidoglycolate + Urea  (cytosol)
   Genes: WP_013728940.1

2. Phosphoribosylpyrophosphate synthetase (PRPPS), EC 2.7.6.1
   ATP + Alpha-D-Ribose 5-phosphate ⇌ AMP + H+ + 5-Phospho-alpha-D-ribose 1-diphosphate  (cytosol)
   Genes: WP_013727544.1 or WP_013728373.1

3. ATP phosphoribosyltransferase (ATPPRT), EC 2.4.2.17
   ATP + 5-Phospho-alpha-D-ribose 1-diphosphate → Diphosphate + 1-(5-Phosphoribosyl)-ATP  (cytosol)
   Genes: WP_013727532.1

4. Phosphoribosyl-ATP pyrophosphatase (PRATPP), EC 3.6.1.31
   H2O + 1-(5-Phosphoribosyl)-ATP → H+ + Diphosphate + 1-(5-Phosphoribosyl)-AMP  (cytosol)
   Genes: WP_013727537.1 or WP_013727538.1

5. Phosphoribosyl-AMP cyclohydrolase (PRAMPC), EC 3.5.4.19
   H2O + 1-(5-Phosphoribosyl)-AMP → 1-(5-Phosphoribosyl)-5-[(5-phosphoribosylamino)methylideneamino]imidazole-4-carboxamide  (cytosol)
   Genes: WP_013727537.1

6. 1-(5-phosphoribosyl)-5-[(5-phosphoribosylamino)methylideneamino)imidazole-4-carboxamide isomerase (PRMICI), EC 5.3.1.16
   1-(5-Phosphoribosyl)-5-[(5-phosphoribosylamino)methylideneamino]imidazole-4-carboxamide ⇌ 5-[(5-phospho-1-deoxyribulos-1-ylamino)methylideneamino]-1-(5-phosphoribosyl)imidazole-4-carboxamide  (cytosol)
   Genes: WP_013727535.1

7. Imidazole-glycerol-3-phosphate synthase (IG3PS), EC 4.1.3.-
   L-Glutamine + 5-[(5-phospho-1-deoxyribulos-1-ylamino)methylideneamino]-1-(5-phosphoribosyl)imidazole-4-carboxamide → 5-Amino-1-(5-Phospho-D-ribosyl)imidazole-4-carboxamide + D-erythro-1-(Imidazol-4-yl)glycerol 3-phosphate + L-Glutamate + H+  (cytosol)
   Genes: WP_013727534.1 and WP_013727536.1

8. Imidazoleglycerol-phosphate dehydratase (IGPDH), EC 4.2.1.19
   D-erythro-1-(Imidazol-4-yl)glycerol 3-phosphate → H2O + 3-(Imidazol-4-yl)-2-oxopropyl phosphate  (cytosol)
   Genes: WP_013727533.1

9. Histidinol-phosphate transaminase (HSTPT), EC 2.6.1.9
   L-Glutamate + 3-(Imidazol-4-yl)-2-oxopropyl phosphate → 2-Oxoglutarate + L-Histidinol phosphate  (cytosol)
   Genes: WP_013728567.1

10. Histidinol-phosphatase (HISTP), EC 3.1.3.15
   H2O + L-Histidinol phosphate → L-Histidinol + Phosphate  (cytosol)
   Genes: WP_013727530.1

11. Histidinol dehydrogenase (HISTD), EC 1.1.1.23
   H2O + L-Histidinol + 2 NAD+ → 3 H+ + L-Histidine + 2 NADH  (cytosol)
   Genes: WP_013727470.1